Thiamine metabolism in Corynebacterium diphtheriae (strain HC04)
Subsystem of Path2Models BMID000000141756, a genome-scale metabolic model of Corynebacterium diphtheriae (strain HC04). It holds 11 reactions and 11 genes.
The model assigns no subsystems; reactions are grouped by the KEGG pathway of their KEGG reaction, so a group may be only a fragment of its pathway. Arrows are two-way because the pipeline did not curate directions.

- 2-iminoacetate ⇌ glycine in the intracellular. glycine oxidase (EC 1.4.3.19), encoded by CDHC04_0027.
- L-cysteine zwitterion + [Enzyme]-cysteine ⇌ L-alanine zwitterion + [Enzyme]-S-sulfanylcysteine in the intracellular. L-cysteine:[ThiI] sulfurtransferase (EC 2.8.1.7), encoded by CDHC04_0988 or CDHC04_1202.
- 2-Methyl-4-amino-5-hydroxymethylpyrimidine diphosphate + ADP ⇌ ATP + 4-amino-2-methyl-5-phosphonatomethylpyrimidine(2-) in the intracellular. ATP:4-amino-2-methyl-5-phosphomethylpyrimidine phosphotransferase (EC 2.7.4.7), encoded by CDHC04_0030.
- H(+) + ADP + 4-amino-2-methyl-5-phosphonatomethylpyrimidine(2-) ⇌ ATP + 4-amino-5-hydroxymethyl-2-methylpyrimidine in the intracellular. ATP:4-amino-5-hydroxymethyl-2-methylpyrimidine 5-phosphotransferase (EC 2.7.1.49), encoded by CDHC04_0030.
- 4-amino-5-hydroxymethyl-2-methylpyrimidine ⇌ 5-amino-1-(5-phosphonato-D-ribosyl)imidazol-3-ium in the intracellular. R03472, encoded by CDHC04_0025.
- H(+) + 2-Methyl-4-amino-5-hydroxymethylpyrimidine diphosphate + 4-methyl-5-(2-phosphonatooxyethyl)thiazole(2-) ⇌ diphosphate(3-) + thiamine(1+) monophosphate(2-) in the intracellular. 2-methyl-4-amino-5-hydroxymethylpyrimidine-diphosphate:4-methyl-5-(2-phosphoethyl)-thiazole 2-methyl-4-aminopyridine-5-methenyltransferase (EC 2.5.1.3), encoded by CDHC04_0026 or MetaCyc_GHZI_31_MONOMER.
- ATP + thiamine(1+) monophosphate(2-) ⇌ ADP + Thiamine diphosphate in the intracellular. ATP:thiamin-phosphate phosphotransferase (EC 2.7.4.16), encoded by CDHC04_1049 or MetaCyc_GHZI_1078_MONOMER.
- H2O + Thiamine diphosphate ⇌ H(+) + thiamine(1+) monophosphate(2-) + phosphate in the intracellular. Thiamin diphosphate phosphohydrolase (EC 3.6.1.15), encoded by CDHC04_1049.
- H(+) + pyruvate + D-glyceraldehyde 3-phosphate ⇌ CO(2) + 1-deoxy-D-xylulose 5-phosphate(2-) in the intracellular. 1-Deoxy-D-xylulose-5-phosphate pyruvate-lyase (carboxylating) (EC 2.2.1.7), encoded by CDHC04_1319 or MetaCyc_GHZI_1358_MONOMER.
- 2-(2-carboxy-4-methylthiazol-5-yl)ethyl phosphate ⇌ (R,Z)- 2-(2-carboxy-4-methylthiazol-5(2H)-ylidene)ethyl phosphate in the intracellular. 2-(2-carboxy-4-methylthiazol-5-yl)ethyl phosphate isomerase (EC 5.3.99.10), no gene assigned.
- H(+) + ADP + 4-methyl-5-(2-phosphonatooxyethyl)thiazole(2-) ⇌ ATP + 5-(2-hydroxyethyl)-4-methylthiazole in the intracellular. ATP:4-methyl-5-(2-hydroxyethyl)-thiazole 2-phosphotransferase (EC 2.7.1.50), encoded by MetaCyc_GHZI_31_MONOMER.

Genes: CDHC04_1049, MetaCyc_GHZI_1078_MONOMER, CDHC04_0027, CDHC04_0988, CDHC04_1202, CDHC04_0025, CDHC04_0030, CDHC04_0026, MetaCyc_GHZI_31_MONOMER, CDHC04_1319, MetaCyc_GHZI_1358_MONOMER